TBepi3256Balanced (celawson87/reverseEcology): Protein Acetylation and Deacetylation in Bacteria|Methylcitrate cycle|Ketoisovalerate oxidoreductase|Pyruvate metabolism II: acetyl-CoA, acetogenesis from pyruvate
Organism: an organism or community that the file does not name
3 reactions and 2 genes.

- ATP + CoA + H+ + Acetate ⇌ Acetyl-CoA + AMP + PPi in the cytoplasm. Acetate:CoA ligase (AMP-forming) (EC 6.2.1.1), encoded by kb|g.236059.CDS.1083 or kb|g.236059.CDS.1660.
- ATP + H+ + Propionate → PPi + Propionyladenylate in the cytoplasm. Propanoate:CoA ligase (AMP-forming) (EC 6.2.1.1, 6.2.1.17), encoded by kb|g.236059.CDS.1083 or kb|g.236059.CDS.1660.
- CoA + Propionyladenylate → Propionyl-CoA + AMP in the cytoplasm. Propinol adenylate:CoA ligase (AMP-forming) (EC 6.2.1.1, 6.2.1.17), encoded by kb|g.236059.CDS.1083 or kb|g.236059.CDS.1660.